One subsystem of GCA_040096145.1 (dienerlab/2026_strain_course), a genome-scale metabolic model of an organism or community that the file does not name: 13 reactions and 11 genes.

- H2O + 4-Carboxymethylenebut-2-en-4-olide -> H+ + Maleylacetate in the cytosol. 4-Carboxymethylenebut-2-en-4-olide lactonohydrolase (EC 3.1.1.45), encoded by JBBMFH010000018_1_36.
- H+ + NADH + Maleylacetate -> NAD + 3-Oxoadipate in the cytosol. 3-oxoadipate:NAD+ oxidoreductase (EC 1.3.1.32), encoded by JBBMFH010000007_1_132 or JBBMFH010000012_1_32 or JBBMFH010000012_1_91 or JBBMFH010000016_1_84 or JBBMFH010000017_1_39 or JBBMFH010000024_1_24 or JBBMFH010000029_1_24 or JBBMFH010000029_1_8 or JBBMFH010000035_1_39 or JBBMFH010000042_1_10.
- H+ + NADPH + Maleylacetate -> NADP + 3-Oxoadipate in the cytosol. 3-oxoadipate:NADP+ oxidoreductase (EC 1.3.1.32), encoded by JBBMFH010000007_1_132 or JBBMFH010000012_1_32 or JBBMFH010000012_1_91 or JBBMFH010000016_1_84 or JBBMFH010000017_1_39 or JBBMFH010000024_1_24 or JBBMFH010000029_1_24 or JBBMFH010000029_1_8 or JBBMFH010000035_1_39 or JBBMFH010000042_1_10.
- H2O + 5-Fluoromuconolactone <-> 2 H+ + Maleylacetate + F- in the cytosol. 5-fluoromuconolactone lactonohydrolase (EC 3.1.1.45), encoded by JBBMFH010000018_1_36.
- H2O + 4-Fluoromuconolactone <-> 2 H+ + Maleylacetate + F- in the cytosol. 4-fluoromuconolactone lactonohydrolase (EC 3.1.1.45), encoded by JBBMFH010000018_1_36.
- H2O + Protoanemonin -> H+ + cis-Acetylacrylate in the cytosol. Protoanemonin lactonohydrolase (EC 3.1.1.45), encoded by JBBMFH010000018_1_36.
- H2O + cis-2-Chlorodienelactone -> H+ + 2-Chloromaleylacetate in the cytosol. rxn03801 (EC 3.1.1.45), encoded by JBBMFH010000018_1_36.
- H2O + 2,5-Dichloro-carboxymethylenebut-2-en-4-olide -> H+ + 2,5-Dichloro-4-oxohex-2-enedioate in the cytosol. 4-carboxymethylenebut-2-en-4-olide lactonohydrolase (EC 3.1.1.45), encoded by JBBMFH010000018_1_36.
- H2O + trans-4-Carboxymethylenebut-2-en-4-olide -> H+ + Maleylacetate in the cytosol. 4-carboxymethylenebut-2-en-4-olide lactonohydrolase (EC 3.1.1.45), encoded by JBBMFH010000018_1_36.
- H2O + 2,3,5-Trichlorodienelactone -> H+ + 2,3,5-Trichloromaleylacetate in the cytosol. 2,3,5-trichlorodienelactone lactonohydrolase (EC 3.1.1.45), encoded by JBBMFH010000018_1_36.
- H2O + 3-Chloro-2-methyldienelactone -> H+ + 3-Chloro-2-methylmaleylacetate in the cytosol. dienelactone hydrolase (EC 3.1.1.45), encoded by JBBMFH010000018_1_36.
- H2O + 2-Chloro-5-methyl-cis-dienelactone -> H+ + 2-Chloro-5-methylmaleylacetate in the cytosol. dienelactone hydrolase (EC 3.1.1.45), encoded by JBBMFH010000018_1_36.
- H+ + NADH + 5-Methylmaleylacetate -> NAD + 2-Methyl-3-oxoadipate in the cytosol. maleylacetate reductase (EC 1.3.1.32), encoded by JBBMFH010000007_1_132 or JBBMFH010000012_1_32 or JBBMFH010000012_1_91 or JBBMFH010000016_1_84 or JBBMFH010000017_1_39 or JBBMFH010000024_1_24 or JBBMFH010000029_1_24 or JBBMFH010000029_1_8 or JBBMFH010000035_1_39 or JBBMFH010000042_1_10.

Genes: JBBMFH010000007_1_132, JBBMFH010000012_1_32, JBBMFH010000012_1_91, JBBMFH010000016_1_84, JBBMFH010000017_1_39, JBBMFH010000024_1_24, JBBMFH010000029_1_24, JBBMFH010000029_1_8, JBBMFH010000035_1_39, JBBMFH010000042_1_10, JBBMFH010000018_1_36

Subsystem: 4-chlorocatechol degradation